One subsystem of Path2Models BMID000000142055, a genome-scale metabolic model of Pseudomonas denitrificans ATCC 13867: 3 reactions and 8 genes.
The model assigns no subsystems; reactions are grouped by the KEGG pathway of their KEGG reaction, so a group may be only a fragment of its pathway. Arrows are two-way because the pipeline did not curate directions.

1. 4-(2-Aminoethyl)-1,2-benzenediol:oxygen oxidoreductase(deaminating)(flavin-containing), EC 1.4.3.21, 1.4.3.4, 1.4.3.6, 1.4.9.2
   H2O + dopamine + dioxygen <-> 3,4-dihydroxyphenylacetaldehyde + NH4(+) + hydrogen peroxide  (intracellular)
   Genes: H681_01910 or H681_19690 or H681_19710 or H681_20780

2. L-Tyrosine:oxygen oxidoreductase (deaminating), EC 1.4.3.2
   H(+) + H2O + dioxygen + L-tyrosine zwitterion <-> H(+) + NH4(+) + 3-(4-hydroxyphenyl)pyruvate + hydrogen peroxide  (intracellular)
   Genes: H681_05455 or H681_16815 or H681_17045 or H681_17110

3. L-tyrosine:2-oxoglutarate aminotransferase, EC 2.6.1.1, 2.6.1.5, 2.6.1.57, 2.6.1.9
   2-oxoglutarate + L-tyrosine zwitterion <-> 3-(4-hydroxyphenyl)pyruvate + L-glutamate  (intracellular)
   Genes: H681_05455 or H681_17110 or H681_16815 or H681_17045

Subsystem: Isoquinoline alkaloid biosynthesis